One subsystem of filtered-Reactions.tbl (DriesClose/Validation-PaRMMoSaHN), a genome-scale metabolic model of an organism or community that the file does not name: 3 reactions and 1 gene.

1. ATP:D-glucose 6-phosphotransferase, EC 2.7.1.1, 2.7.1.2
   D-Glucose + ATP -> H+ + ADP + D-glucose-6-phosphate  (cytosol)
   Genes: MAHDIM_11645

2. ATP:beta-D-glucose 6-phosphotransferase, EC 2.7.1.1, 2.7.1.2
   beta-D-Glucose + ATP -> H+ + ADP + beta-D-Glucose 6-phosphate  (cytosol)
   Genes: MAHDIM_11645

3. ATP:alpha-D-glucose 6-phosphotransferase, EC 2.7.1.1, 2.7.1.2
   ATP + ALPHA-D-GLUCOSE -> H+ + ADP + 6-O-phosphonato-alpha-D-glucopyranose  (cytosol)
   Genes: MAHDIM_11645

Subsystem: glucose and glucose-1-phosphate degradation